One subsystem of AGORA2 Streptococcus pneumoniae SV35, a genome-scale metabolic model of Streptococcus pneumoniae SV35, version 2.01: 7 reactions and 6 genes.

1. 5aizc decarboxylase, EC 4.1.1.21
   5-amino-1-(5-phospho-D-ribosyl)imidazole-4-carboxylate + H+ → 5-amino-1-(5-phospho-D-ribosyl)imidazole + CO2  (cytosol)
   Genes: (CGSSPSV35_RS04920 and CGSSPSV35_RS04925) or CGSSPSV35_RS04925 or CGSSPSV35_RS04920
   MetaNetX MNXR81638

2. Purine-Nucleoside Phosphorylase (Deoxyadenosine), EC 2.4.2.1
   2-deoxyadenosine + phosphate ⇌ 2-Deoxy-D-ribose 1-phosphate + Adenine  (cytosol)
   Genes: CGSSPSV35_RS08170 or CGSSPSV35_RS08150
   Rhea 27745; KEGG R02557; MetaNetX MNXR103344

3. Purine-Nucleoside Phosphorylase (Deoxyguanosine), EC 2.4.2.1, 2.4.2.4
   Deoxyguanosine + phosphate ⇌ 2-Deoxy-D-ribose 1-phosphate + Guanine  (cytosol)
   Genes: CGSSPSV35_RS08150 or CGSSPSV35_RS08170
   Rhea 27741; KEGG R01969; MetaNetX MNXR103346

4. Purine-Nucleoside Phosphorylase (Deoxyinosine), EC 2.4.2.1, 2.4.2.4
   Deoxyinosine + phosphate ⇌ 2-Deoxy-D-ribose 1-phosphate + Hypoxanthine  (cytosol)
   Genes: CGSSPSV35_RS08150 or CGSSPSV35_RS08170
   Rhea 27753; KEGG R02748; MetaNetX MNXR103348

5. Purine-Nucleoside Phosphorylase (Inosine), EC 2.4.2.1, 2.4.2.15
   Inosine + phosphate ⇌ Hypoxanthine + alpha-D-Ribose 1-phosphate  (cytosol)
   Genes: CGSSPSV35_RS08150 or CGSSPSV35_RS08170
   Rhea 27649; KEGG R01863; MetaNetX MNXR103347

6. Purine-Nucleoside Phosphorylase (Guanosine), EC 2.4.2.1, 2.4.2.15
   Guanosine + phosphate ⇌ Guanine + alpha-D-Ribose 1-phosphate  (cytosol)
   Genes: CGSSPSV35_RS08170 or CGSSPSV35_RS08150
   Rhea 13236; KEGG R02147; MetaNetX MNXR103345

7. xanthine phosphoribosyltransferase, EC 2.4.2.22, 2.4.2.8
   5-Phospho-alpha-D-ribose 1-diphosphate + Xanthine → Diphosphate + Xanthosine 5-phosphate  (cytosol)
   Genes: CGSSPSV35_RS14000 or CGSSPSV35_RS04425
   KEGG R02142; MetaNetX MNXR105243

Subsystem: Purine catabolism